One subsystem of Result_A_niger_iMA871 (ankueken/SCC), a genome-scale metabolic model of an organism or community that the file does not name: 51 reactions and 2 genes.

1. Carnitine O-acetyltransferase
   Carnitine + Heptadecenoyl-CoA ⇌ Heptadecenoyl-carnitine + CoA
   Genes: g198577 or g120926

2. Carnitine transport reaction
   Heptadecenoyl-carnitine (C171CAR) + Carnitine (CARm) → Carnitine (CAR) + Heptadecenoyl-carnitine (C171CARm)

3. Carnitine O-acetyltransferase
   Heptadecenoyl-carnitine + CoA ⇌ Carnitine + Heptadecenoyl-CoA
   Genes: g198577 or g120926

4. Carnitine transport reaction
   Carnitine (CARm) + Tetradecanoyl-carnitine (C140CAR) → Carnitine (CAR) + Tetradecanoyl-carnitine (C140CARm)

5. Carnitine O-acetyltransferase
   Tetradecanoyl-carnitine + CoA ⇌ Carnitine + Tetradecanoyl-CoA
   Genes: g198577 or g120926

6. Carnitine transport reaction
   Tetradecenoyl-carnitine (C141CAR) + Carnitine (CARm) → Carnitine (CAR) + Tetradecenoyl-carnitine (C141CARm)

7. Carnitine O-acetyltransferase
   CoA + Tetradecenoyl-carnitine ⇌ Carnitine + Tetradecenoyl-CoA
   Genes: g198577 or g120926

8. Carnitine transport reaction
   Carnitine (CARm) + Pentadecanoyl-carnitine (C150CAR) → Carnitine (CAR) + Pentadecanoyl-carnitine (C150CARm)

9. Carnitine O-acetyltransferase
   Pentadecanoyl-carnitine + CoA ⇌ Carnitine + Pentadecanoyl-CoA
   Genes: g198577 or g120926

10. Carnitine transport reaction
   Carnitine (CARm) + Hexadecanoyl-carnitine (C160CAR) → Carnitine (CAR) + Hexadecanoyl-carnitine (C160CARm)

11. Carnitine O-acetyltransferase
   CoA + Hexadecanoyl-carnitine ⇌ Carnitine + Hexadecanoyl-CoA
   Genes: g198577 or g120926

12. Carnitine transport reaction
   Carnitine (CARm) + Dodecanoyl-carnitine (C120CAR) → Carnitine (CAR) + Dodecanoyl-carnitine (C120CARm)

13. Carnitine O-acetyltransferase
   CoA + Dodecanoyl-carnitine ⇌ Carnitine + Dodecanoyl-CoA
   Genes: g198577 or g120926

14. Carnitine transport reaction
   Carnitine (CARm) + Hexadecenoyl-carnitine (C161CAR) → Carnitine (CAR) + Hexadecenoyl-carnitine (C161CARm)

15. Carnitine O-acetyltransferase
   CoA + Hexadecenoyl-carnitine ⇌ Hexadecenoyl-CoA + Carnitine
   Genes: g198577 or g120926

16. Carnitine transport reaction
   Carnitine (CARm) + Hexadecadienoyl-carnitine (C162CAR) → Carnitine (CAR) + Hexadecadienoyl-carnitine (C162CARm)

17. Carnitine O-acetyltransferase
   CoA + Hexadecadienoyl-carnitine ⇌ Carnitine + Hexadecadienoyl-CoA
   Genes: g198577 or g120926

18. Carnitine transport reaction
   Heptadecanoyl-carnitine (C170CAR) + Carnitine (CARm) → Carnitine (CAR) + Heptadecanoyl-carnitine (C170CARm)

19. Carnitine O-acetyltransferase
   Heptadecanoyl-carnitine + CoA ⇌ Carnitine + Heptadecanoyl-CoA
   Genes: g198577 or g120926

20. Carnitine transport reaction
   Carnitine (CARm) + Nonadecenoyl-carnitine (C191CAR) → Carnitine (CAR) + Nonadecenoyl-carnitine (C191CARm)

21. Carnitine O-acetyltransferase
   CoA + Nonadecenoyl-carnitine ⇌ Carnitine + Nonadecenoyl-CoA
   Genes: g198577 or g120926

22. Carnitine transport reaction
   Carnitine (CARm) + Nonadecadienoyl-carnitine (C192CAR) → Carnitine (CAR) + Nonadecadienoyl-carnitine (C192CARm)

23. Carnitine O-acetyltransferase
   CoA + Nonadecadienoyl-carnitine ⇌ Carnitine + Nonadecadienoyl-CoA
   Genes: g198577 or g120926

24. Carnitine transport reaction
   Carnitine (CARm) + Octadecatrienoyl-carnitine (C183CAR) → Carnitine (CAR) + Octadecatrienoyl-carnitine (C183CARm)

25. Carnitine O-acetyltransferase
   CoA + Octadecatrienoyl-carnitine ⇌ Carnitine + Octadecatrienoyl-CoA
   Genes: g198577 or g120926

26. Carnitine transport reaction
   Carnitine (CARm) + Nonadecanoyl-carnitine (C190CAR) → Carnitine (CAR) + Nonadecanoyl-carnitine (C190CARm)

27. Carnitine O-acetyltransferase
   CoA + Nonadecanoyl-carnitine ⇌ Nonadecanoyl-CoA + Carnitine
   Genes: g198577 or g120926

28. Carnitine transport reaction
   Carnitine (CARm) + Octadecenoyl-carnitine (C181CAR) → Carnitine (CAR) + Octadecenoyl-carnitine (C181CARm)

29. Carnitine O-acetyltransferase
   CoA + Octadecenoyl-carnitine ⇌ Carnitine + Octadecenoyl-CoA
   Genes: g198577 or g120926

30. Carnitine transport reaction
   Carnitine (CARm) + Octadecadienoyl-carnitine (C182CAR) → Carnitine (CAR) + Octadecadienoyl-carnitine (C182CARm)

31. Carnitine O-acetyltransferase
   CoA + Octadecadienoyl-carnitine ⇌ Carnitine + Octadecadienoyl-CoA
   Genes: g198577 or g120926

32. Carnitine transport reaction
   Carnitine (CARm) + Octadecanoyl-carnitine (C180CAR) → Carnitine (CAR) + Octadecanoyl-carnitine (C180CARm)

33. Carnitine O-acetyltransferase
   CoA + Octadecanoyl-carnitine ⇌ Carnitine + Octadecanoyl-CoA
   Genes: g198577 or g120926

34. Carnitine transport reaction
   Carnitine (CARm) + Eicosanoyl-carnitine (C200CAR) → Carnitine (CAR) + Eicosanoyl-carnitine (C200CARm)

35. Carnitine O-acetyltransferase
   Eicosanoyl-carnitine + CoA ⇌ Carnitine + Eicosanoyl-CoA
   Genes: g198577 or g120926

36. Carnitine O-acetyltransferase
   Carnitine + Heptadecanoyl-CoA ⇌ Heptadecanoyl-carnitine + CoA
   Genes: g198577 or g120926

37. Carnitine O-acetyltransferase
   Carnitine + Octadecenoyl-CoA ⇌ CoA + Octadecenoyl-carnitine
   Genes: g198577 or g120926

38. Carnitine O-acetyltransferase
   Carnitine + Octadecanoyl-CoA ⇌ CoA + Octadecanoyl-carnitine
   Genes: g198577 or g120926

39. Carnitine O-acetyltransferase
   Carnitine + Hexadecadienoyl-CoA ⇌ CoA + Hexadecadienoyl-carnitine
   Genes: g198577 or g120926

40. Carnitine O-acetyltransferase
   Carnitine + Nonadecadienoyl-CoA ⇌ CoA + Nonadecadienoyl-carnitine
   Genes: g198577 or g120926

41. Carnitine O-acetyltransferase
   Carnitine + Octadecatrienoyl-CoA ⇌ CoA + Octadecatrienoyl-carnitine
   Genes: g198577 or g120926

42. Carnitine O-acetyltransferase
   Carnitine + Octadecadienoyl-CoA ⇌ CoA + Octadecadienoyl-carnitine
   Genes: g198577 or g120926

43. Carnitine O-acetyltransferase
   Carnitine + Nonadecenoyl-CoA ⇌ CoA + Nonadecenoyl-carnitine
   Genes: g198577 or g120926

44. Carnitine O-acetyltransferase
   Carnitine + Nonadecanoyl-CoA ⇌ CoA + Nonadecanoyl-carnitine
   Genes: g198577 or g120926

45. Carnitine O-acetyltransferase
   Carnitine + Hexadecenoyl-CoA ⇌ CoA + Hexadecenoyl-carnitine
   Genes: g198577 or g120926

46. Carnitine O-acetyltransferase
   Carnitine + Hexadecanoyl-CoA ⇌ CoA + Hexadecanoyl-carnitine
   Genes: g198577 or g120926

47. Carnitine O-acetyltransferase
   Carnitine + Pentadecanoyl-CoA ⇌ CoA + Pentadecanoyl-carnitine
   Genes: g198577 or g120926

48. Carnitine O-acetyltransferase
   Carnitine + Tetradecenoyl-CoA ⇌ Tetradecenoyl-carnitine + CoA
   Genes: g198577 or g120926

49. Carnitine O-acetyltransferase
   Carnitine + Tetradecanoyl-CoA ⇌ CoA + Tetradecanoyl-carnitine
   Genes: g198577 or g120926

50. Carnitine O-acetyltransferase
   Carnitine + Dodecanoyl-CoA ⇌ CoA + Dodecanoyl-carnitine
   Genes: g198577 or g120926

51. Carnitine O-acetyltransferase
   Carnitine + Eicosanoyl-CoA ⇌ CoA + Eicosanoyl-carnitine
   Genes: g198577 or g120926

Genes: g198577, g120926

Subsystem: Carnitine shuttle